AGORA 1.03 Fusobacterium periodonticum 2_1_31: Propanoate metabolism
Organism: Fusobacterium periodonticum 2_1_31
3 reactions and 3 genes.

1. 2-Oxobutanoate formate lyase, EC 2.3.1, 2.3.1.54
   2-Oxobutanoate + Coenzyme A => Formate + Propanoyl-CoA  (cytosol)
   Genes: 469599.3.peg.470

2. Phosphate acetyltransferase, EC 2.3.1.222, 2.3.1.8
   hydrogenphosphate + Propanoyl-CoA => Coenzyme A + Propanoyl phosphate  (cytosol)
   Genes: 469599.3.peg.151

3. Propionate kinase, EC 2.7.2.15
   ADP + Propanoyl phosphate <=> ATP + propionate  (cytosol)
   Genes: 469599.3.peg.149

Genes: 469599.3.peg.470, 469599.3.peg.149, 469599.3.peg.151